Pathway: Biosynthesis of cofactors - Sphingomonas sp. AAP5 (part 2 of 2)
KEGG pathway saap01240
Organism: Sphingomonas sp. AAP5 (Prokaryotes > Bacteria > Alphaproteobacteria > Sphingomonas)
Genes are placed on KEGG's reference pathway by orthology. The organism may not use every step.

Heme biosynthesis, plants and bacteria, glutamate => heme (module M00121, partly present):
Step 3: (S)-4-Amino-5-oxopentanoate => 5-Aminolevulinate. Reaction R02272. No gene is listed for this step.
Step 4: 5-Aminolevulinate => Porphobilinogen. 2 5-Aminolevulinate <=> Porphobilinogen + 2 H2O (R00036, EC 4.2.1.24). Catalysed by porphobilinogen synthase: hemB (E2E30_09045).
Step 5: Porphobilinogen => Hydroxymethylbilane. 4 Porphobilinogen + H2O <=> Hydroxymethylbilane + 4 Ammonia (R00084, EC 2.5.1.61). Catalysed by hydroxymethylbilane synthase: hemC (E2E30_15725).
Step 6: Hydroxymethylbilane => Uroporphyrinogen III. Hydroxymethylbilane <=> Uroporphyrinogen III + H2O (R03165, EC 4.2.1.75). Catalysed by uroporphyrinogen-III synthase: E2E30_15730.
Step 7: Uroporphyrinogen III => Coproporphyrinogen III. Uroporphyrinogen III <=> Coproporphyrinogen III + 4 CO2 (R03197, EC 4.1.1.37). Catalysed by uroporphyrinogen decarboxylase: E2E30_15455.
Step 8: Coproporphyrinogen III => Protoporphyrinogen IX. Coproporphyrinogen III + Oxygen <=> Protoporphyrinogen IX + 2 CO2 + 2 H2O (R03220, EC 1.3.3.3). Catalysed by coproporphyrinogen III oxidase: hemF (E2E30_10940).
Step 9: Protoporphyrinogen IX => Protoporphyrin. Protoporphyrinogen IX + 3 Acceptor <=> Protoporphyrin + 3 Reduced acceptor (R12605, EC 1.3.99.-). Catalysed by protoporphyrinogen IX oxidase: E2E30_15460.
Step 10: Protoporphyrin => Heme. Protoporphyrin + Fe2+ <=> Heme + 2 H+ (R00310, EC 4.98.1.1). Catalysed by protoporphyrin/coproporphyrin ferrochelatase: E2E30_14210.

Pimeloyl-ACP biosynthesis, BioC-BioH pathway, malonyl-ACP => pimeloyl-ACP (module M00572, partly present):
Step 1: Malonyl-[acyl-carrier protein] => Malonyl-[acp] methyl ester. Reaction R09543. No gene is listed for this step.
Step 2: Malonyl-[acp] methyl ester => 3-Ketoglutaryl-[acp] methyl ester. Malonyl-[acp] methyl ester + Malonyl-[acyl-carrier protein] <=> 3-Ketoglutaryl-[acp] methyl ester + CO2 + Acyl-carrier protein (R10115, EC 2.3.1.179). Catalysed by 3-oxoacyl-[acyl-carrier-protein] synthase II: fabF (E2E30_05710).
Step 3: 3-Ketoglutaryl-[acp] methyl ester => 3-Hydroxyglutaryl-[acp] methyl ester. 3-Ketoglutaryl-[acp] methyl ester + NADPH + H+ <=> 3-Hydroxyglutaryl-[acp] methyl ester + NADP+ (R10116, EC 1.1.1.100). Catalysed by 3-oxoacyl-[acyl-carrier protein] reductase: E2E30_01140, E2E30_04340, E2E30_04555, fabG (E2E30_05700), E2E30_13050.
Step 4: 3-Hydroxyglutaryl-[acp] methyl ester => Enoylglutaryl-[acp] methyl ester. 3-Hydroxyglutaryl-[acp] methyl ester <=> Enoylglutaryl-[acp] methyl ester + H2O (R10117, EC 4.2.1.59). Catalysed by 3-hydroxyacyl-[acyl-carrier-protein] dehydratase: fabZ (E2E30_06945).
Step 5: Enoylglutaryl-[acp] methyl ester => Glutaryl-[acp] methyl ester. Enoylglutaryl-[acp] methyl ester + NADPH + H+ <=> Glutaryl-[acp] methyl ester + NADP+ (R10118, EC 1.3.1.10). Catalysed by enoyl-[acyl-carrier protein] reductase I: fabI (E2E30_03630).
Step 6: Glutaryl-[acp] methyl ester => 3-Ketopimeloyl-[acp] methyl ester. Glutaryl-[acp] methyl ester + Malonyl-[acyl-carrier protein] <=> 3-Ketopimeloyl-[acp] methyl ester + CO2 + Acyl-carrier protein (R10119, EC 2.3.1.179). Catalysed by 3-oxoacyl-[acyl-carrier-protein] synthase II: fabF.
Step 7: 3-Ketopimeloyl-[acp] methyl ester => 3-Hydroxypimeloyl-[acp] methyl ester. 3-Ketopimeloyl-[acp] methyl ester + NADPH + H+ <=> 3-Hydroxypimeloyl-[acp] methyl ester + NADP+ (R10120, EC 1.1.1.100). Catalysed by 3-oxoacyl-[acyl-carrier protein] reductase: E2E30_01140, E2E30_04340, E2E30_04555, fabG, E2E30_13050.
Step 8: 3-Hydroxypimeloyl-[acp] methyl ester => Enoylpimeloyl-[acp] methyl ester. 3-Hydroxypimeloyl-[acp] methyl ester <=> Enoylpimeloyl-[acp] methyl ester + H2O (R10121, EC 4.2.1.59). Catalysed by 3-hydroxyacyl-[acyl-carrier-protein] dehydratase: fabZ.
Step 9: Enoylpimeloyl-[acp] methyl ester => Pimeloyl-[acyl-carrier protein] methyl ester. Enoylpimeloyl-[acp] methyl ester + NADPH + H+ <=> Pimeloyl-[acyl-carrier protein] methyl ester + NADP+ (R10122, EC 1.3.1.10). Catalysed by enoyl-[acyl-carrier protein] reductase I: fabI.
Step 10: Pimeloyl-[acyl-carrier protein] methyl ester => Pimeloyl-[acyl-carrier protein]. Reaction R09725. No gene is listed for this step.

De novo pyrimidine biosynthesis, glutamine (+ PRPP) => UMP (module M00051, partly present):
Step 1: L-Glutamine => Carbamoyl phosphate. 2 ATP + L-Glutamine + HCO3- + H2O <=> 2 ADP + Orthophosphate + L-Glutamate + Carbamoyl phosphate (R00575, EC 6.3.5.5). Catalysed by carbamoyl-phosphate synthase large subunit: carB (E2E30_03425); carbamoyl-phosphate synthase small subunit: carA (E2E30_03410).
Step 2: Carbamoyl phosphate => N-Carbamoyl-L-aspartate. Carbamoyl phosphate + L-Aspartate <=> Orthophosphate + N-Carbamoyl-L-aspartate (R01397, EC 2.1.3.2). Catalysed by aspartate carbamoyltransferase catalytic subunit: E2E30_07690.
Step 3: N-Carbamoyl-L-aspartate => (S)-Dihydroorotate. (S)-Dihydroorotate + H2O <=> N-Carbamoyl-L-aspartate (R01993, EC 3.5.2.3). Catalysed by dihydroorotase: E2E30_07695, pyrC (E2E30_17725).
Step 4: (S)-Dihydroorotate => Orotate. (S)-Dihydroorotate + Quinone <=> Orotate + Hydroquinone (R01868, EC 1.3.5.2). Catalysed by dihydroorotate dehydrogenase: E2E30_02100.
Step 5: Orotate + 5-Phospho-alpha-D-ribose 1-diphosphate => Orotidine 5'-phosphate. Orotidine 5'-phosphate + Diphosphate <=> Orotate + 5-Phospho-alpha-D-ribose 1-diphosphate (R01870, EC 2.4.2.10). Catalysed by orotate phosphoribosyltransferase: E2E30_16585.
Step 6: Orotidine 5'-phosphate => UMP. Orotidine 5'-phosphate <=> UMP + CO2 (R00965, EC 4.1.1.23). Catalysed by orotidine-5'-phosphate decarboxylase: pyrF (E2E30_08365).

Ubiquinone biosynthesis, prokaryotes, chorismate (+ polyprenyl-PP) => ubiquinol (module M00117, partly present):
Step 1: Chorismate <=> 4-Hydroxybenzoate. Reaction R01302. No gene is listed for this step.
Step 2: 4-Hydroxybenzoate + all-trans-Polyprenyl diphosphate => 4-Hydroxy-3-polyprenylbenzoate. all-trans-Polyprenyl diphosphate + 4-Hydroxybenzoate <=> 4-Hydroxy-3-polyprenylbenzoate + Diphosphate (R05000, EC 2.5.1.39). Catalysed by 4-hydroxybenzoate polyprenyltransferase: E2E30_02490.
Step 3: 4-Hydroxy-3-polyprenylbenzoate => 2-Polyprenylphenol. Reaction R04985. No gene is listed for this step.
Step 4: 2-Polyprenylphenol => 2-Polyprenyl-6-hydroxyphenol. Reaction R08768. No gene is listed for this step.
Step 5: 2-Polyprenyl-6-hydroxyphenol => 2-Polyprenyl-6-methoxyphenol. 2-Polyprenyl-6-hydroxyphenol + S-Adenosyl-L-methionine <=> 2-Polyprenyl-6-methoxyphenol + S-Adenosyl-L-homocysteine (R08769, EC 2.1.1.222). Catalysed by 2-polyprenyl-6-hydroxyphenyl methylase / 3-demethylubiquinone-9 3-methyltransferase: ubiG (E2E30_16940).
Step 6: 2-Polyprenyl-6-methoxyphenol => 2-Methoxy-6-all-trans-polyprenyl-1,4-benzoquinol. 2-Polyprenyl-6-methoxyphenol + Oxygen <=> 2-Methoxy-6-all-trans-polyprenyl-1,4-benzoquinol + H2O (R12658, EC 1.14.13.-). Catalysed by 2-octaprenyl-6-methoxyphenol hydroxylase: E2E30_15060.
Step 7: 2-Methoxy-6-all-trans-polyprenyl-1,4-benzoquinol => 5-Methoxy-2-methyl-3-(all-trans-polyprenyl)benzene-1,4-diol. S-Adenosyl-L-methionine + 2-Methoxy-6-all-trans-polyprenyl-1,4-benzoquinol <=> S-Adenosyl-L-homocysteine + 5-Methoxy-2-methyl-3-(all-trans-polyprenyl)benzene-1,4-diol (R09737, EC 2.1.1.201). Catalysed by demethylmenaquinone methyltransferase / 2-methoxy-6-polyprenyl-1,4-benzoquinol methylase: E2E30_18605.
Step 8: 5-Methoxy-2-methyl-3-(all-trans-polyprenyl)benzene-1,4-diol => 3-Demethylubiquinol. 5-Methoxy-2-methyl-3-(all-trans-polyprenyl)benzene-1,4-diol + Reduced acceptor + Oxygen <=> 3-Demethylubiquinol + Acceptor + H2O (R12067, EC 1.14.99.60). Catalysed by 3-demethoxyubiquinol 3-hydroxylase: E2E30_13890.
Step 9: 3-Demethylubiquinol => Ubiquinol. S-Adenosyl-L-methionine + 3-Demethylubiquinol <=> S-Adenosyl-L-homocysteine + Ubiquinol (R12657, EC 2.1.1.64). Catalysed by 2-polyprenyl-6-hydroxyphenyl methylase / 3-demethylubiquinone-9 3-methyltransferase: ubiG.

Thiamine biosynthesis, prokaryotes, AIR (+ DXP/tyrosine) => TMP/TPP (module M00127, partly present):
Step 1: Sulfur-carrier protein => Adenylyl-[sulfur-carrier protein]. Reaction R07459. No gene is listed for this step.
Step 2: Adenylyl-[sulfur-carrier protein] => Thiocarboxy-[sulfur-carrier protein]. Reaction R07461. No gene is listed for this step.
Step 3: New starting compound: L-Tyrosine => Iminoglycine. Reaction R10246. No gene is listed for this step.
Step 4: 1-Deoxy-D-xylulose 5-phosphate + Iminoglycine + Thiocarboxy-[sulfur-carrier protein] => 2-[(2R,5Z)-2-Carboxy-4-methylthiazol-5(2H)-ylidene]ethyl phosphate. 1-Deoxy-D-xylulose 5-phosphate + Iminoglycine + Thiocarboxy-[sulfur-carrier protein] <=> 2-[(2R,5Z)-2-Carboxy-4-methylthiazol-5(2H)-ylidene]ethyl phosphate + Sulfur-carrier protein + 2 H2O (R10247, EC 2.8.1.10). Catalysed by thiazole synthase: thiS (E2E30_07585).
Step 5: 2-[(2R,5Z)-2-Carboxy-4-methylthiazol-5(2H)-ylidene]ethyl phosphate => 2-(2-Carboxy-4-methylthiazol-5-yl)ethyl phosphate. Reaction R09977. No gene is listed for this step.
Step 6: New starting compound: Aminoimidazole ribotide => 4-Amino-2-methyl-5-(phosphooxymethyl)pyrimidine. Aminoimidazole ribotide + S-Adenosyl-L-methionine <=> 4-Amino-2-methyl-5-(phosphooxymethyl)pyrimidine + 5'-Deoxyadenosine + L-Methionine + Formate + CO (R03472, EC 4.1.99.17). Catalysed by phosphomethylpyrimidine synthase: thiC (E2E30_15505).
Step 7: 4-Amino-2-methyl-5-(phosphooxymethyl)pyrimidine => 4-Amino-5-hydroxymethyl-2-methylpyrimidine diphosphate. ATP + 4-Amino-2-methyl-5-(phosphooxymethyl)pyrimidine <=> ADP + 4-Amino-5-hydroxymethyl-2-methylpyrimidine diphosphate (R04509, EC 2.7.4.7). Catalysed by hydroxymethylpyrimidine/phosphomethylpyrimidine kinase: thiD (E2E30_17495).
Step 8: 4-Amino-5-hydroxymethyl-2-methylpyrimidine diphosphate + 2-(2-Carboxy-4-methylthiazol-5-yl)ethyl phosphate => Thiamin monophosphate. 4-Amino-5-hydroxymethyl-2-methylpyrimidine diphosphate + 2-(2-Carboxy-4-methylthiazol-5-yl)ethyl phosphate <=> Thiamin monophosphate + Diphosphate + CO2 (R10712, EC 2.5.1.3). Catalysed by thiamine-phosphate pyrophosphorylase: E2E30_09915.
Step 9: Thiamin monophosphate => Thiamin diphosphate. ATP + Thiamin monophosphate <=> ADP + Thiamin diphosphate (R00617, EC 2.7.4.16). Catalysed by thiamine-monophosphate kinase: thiL (E2E30_13490).

Pyridoxal phosphate biosynthesis, erythrose-4P => pyridoxal-P (module M00124, partly present):
Step 1: D-Erythrose 4-phosphate <=> 4-Phospho-D-erythronate. Reaction R01825. No gene is listed for this step.
Step 2: 4-Phospho-D-erythronate <=> 2-Oxo-3-hydroxy-4-phosphobutanoate. Reaction R04210. No gene is listed for this step.
Step 3: 2-Oxo-3-hydroxy-4-phosphobutanoate <=> O-Phospho-4-hydroxy-L-threonine. O-Phospho-4-hydroxy-L-threonine + 2-Oxoglutarate <=> 2-Oxo-3-hydroxy-4-phosphobutanoate + L-Glutamate (R05085, EC 2.6.1.52). Catalysed by phosphoserine aminotransferase: E2E30_00640.
Step 4: O-Phospho-4-hydroxy-L-threonine => 2-Amino-3-oxo-4-phosphonooxybutyrate. O-Phospho-4-hydroxy-L-threonine + NAD+ <=> 2-Amino-3-oxo-4-phosphonooxybutyrate + NADH + H+ (R05681, EC 1.1.1.262). Catalysed by 4-hydroxythreonine-4-phosphate dehydrogenase: pdxA (E2E30_06000).
Step 5: 2-Amino-3-oxo-4-phosphonooxybutyrate => 3-Amino-2-oxopropyl phosphate. 2-Amino-3-oxo-4-phosphonooxybutyrate <=> 3-Amino-2-oxopropyl phosphate + CO2 (R07406, EC 1.1.1.262). Catalysed by 4-hydroxythreonine-4-phosphate dehydrogenase: pdxA.
Step 6: 3-Amino-2-oxopropyl phosphate => Pyridoxine phosphate. 3-Amino-2-oxopropyl phosphate + 1-Deoxy-D-xylulose 5-phosphate <=> Pyridoxine phosphate + Orthophosphate + 2 H2O (R05838, EC 2.6.99.2). Catalysed by pyridoxine 5-phosphate synthase: E2E30_16580.
Step 7: Pyridoxine phosphate => Pyridoxal phosphate. Pyridoxine phosphate + Oxygen <=> Hydrogen peroxide + Pyridoxal phosphate (R00278, EC 1.4.3.5). Catalysed by pyridoxamine 5'-phosphate oxidase: pdxH (E2E30_03595).

Ascorbate biosynthesis, animals, glucose-1P => ascorbate (module M00129, partly present):
Step 1: D-Glucose 1-phosphate => UDP-glucose. UTP + D-Glucose 1-phosphate <=> Diphosphate + UDP-glucose (R00289, EC 2.7.7.9). Catalysed by UTP--glucose-1-phosphate uridylyltransferase: galU (E2E30_18550).
Step 2: UDP-glucose => UDP-glucuronate. UDP-glucose + H2O + 2 NAD+ <=> UDP-glucuronate + 2 NADH + 2 H+ (R00286, EC 1.1.1.22). Catalysed by UDPglucose 6-dehydrogenase: E2E30_17715.
Step 3: UDP-glucuronate => beta-D-Glucuronoside. Reaction R01383. No gene is listed for this step.
Step 4: beta-D-Glucuronoside => D-Glucuronate. H2O + beta-D-Glucuronoside <=> D-Glucuronate + Alcohol (R01478, EC 3.2.1.31). Catalysed by beta-glucuronidase: E2E30_05420.
Step 5: D-Glucuronate => L-Gulonate. Reaction R01481. No gene is listed for this step.
Step 6: L-Gulonate => L-Gulono-1,4-lactone. L-Gulono-1,4-lactone + H2O <=> L-Gulonate (R02933, EC 3.1.1.17). Catalysed by gluconolactonase: E2E30_04685, E2E30_07500.
Step 7: L-Gulono-1,4-lactone => Ascorbate. Reaction R03184 then R00647 or R10053. No gene is listed for this step.

Pantothenate biosynthesis, valine/L-aspartate => pantothenate (module M00119, partly present):
Step 1: L-Valine <=> 3-Methyl-2-oxobutanoic acid. L-Valine + 2-Oxoglutarate <=> 3-Methyl-2-oxobutanoic acid + L-Glutamate (R01214, EC 2.6.1.42). Catalysed by branched-chain amino acid aminotransferase: E2E30_03025.
Step 2: 3-Methyl-2-oxobutanoic acid => 2-Dehydropantoate. 5,10-Methylenetetrahydrofolate + 3-Methyl-2-oxobutanoic acid + H2O <=> Tetrahydrofolate + 2-Dehydropantoate (R01226, EC 2.1.2.11). Catalysed by 3-methyl-2-oxobutanoate hydroxymethyltransferase: panB (E2E30_03185).
Step 3: 2-Dehydropantoate => (R)-Pantoate. Reaction R02472. No gene is listed for this step.
Step 4: New starting compound: L-Aspartate => beta-Alanine. Reaction R00489. No gene is listed for this step.
Step 5: (R)-Pantoate + beta-Alanine => Pantothenate. ATP + (R)-Pantoate + beta-Alanine <=> AMP + Diphosphate + Pantothenate (R02473, EC 6.3.2.1). Catalysed by pantoate--beta-alanine ligase: E2E30_15905.

Coenzyme A biosynthesis, pantothenate => CoA (module M00120, partly present):
Step 1: Pantothenate => D-4'-Phosphopantothenate. ATP + Pantothenate <=> ADP + D-4'-Phosphopantothenate (R03018, EC 2.7.1.33). Catalysed by type III pantothenate kinase: E2E30_09795.
Step 2: D-4'-Phosphopantothenate => (R)-4'-Phosphopantothenoyl-L-cysteine. Reaction R04230 or R04231. No gene is listed for this step.
Step 3: (R)-4'-Phosphopantothenoyl-L-cysteine => Pantetheine 4'-phosphate. Reaction R03269. No gene is listed for this step.
Step 4: Pantetheine 4'-phosphate => Dephospho-CoA. ATP + Pantetheine 4'-phosphate <=> Diphosphate + Dephospho-CoA (R03035, EC 2.7.7.3). Catalysed by pantetheine-phosphate adenylyltransferase: coaD (E2E30_12345).
Step 5: Dephospho-CoA => CoA. ATP + Dephospho-CoA <=> ADP + CoA (R00130, EC 2.7.1.24). Catalysed by dephospho-CoA kinase: E2E30_15435.

Further reactions:
- Demethylmenaquinol => Menaquinol. Demethylmenaquinol + S-Adenosyl-L-methionine <=> Menaquinol + S-Adenosyl-L-homocysteine (R09736, EC 2.1.1.163). Catalysed by demethylmenaquinone methyltransferase / 2-methoxy-6-polyprenyl-1,4-benzoquinol methylase: E2E30_18605.
- Coproporphyrin III => Fe-coproporphyrin III. Fe-coproporphyrin III + 2 H+ <=> Coproporphyrin III + Fe2+ (R11329, EC 4.99.1.9). Catalysed by protoporphyrin/coproporphyrin ferrochelatase: E2E30_14210.
- 3-Hydroxy-L-kynurenine => 3-Hydroxyanthranilate. 3-Hydroxy-L-kynurenine + H2O <=> 3-Hydroxyanthranilate + L-Alanine (R02668, EC 3.7.1.3). Catalysed by kynureninase: kynU (E2E30_11295).
- D-Fructose 6-phosphate => D-Mannose 6-phosphate. D-Mannose 6-phosphate <=> D-Fructose 6-phosphate (R00772, EC 5.3.1.8). Catalysed by mannose-6-phosphate isomerase: E2E30_00120.
- Glycine => 5-Aminolevulinate. Succinyl-CoA + Glycine <=> 5-Aminolevulinate + CoA + CO2 (R00830, EC 2.3.1.37). Catalysed by 5-aminolevulinate synthase: hemA (E2E30_15940), hemA (E2E30_16310).
- Sirohydrochlorin => Siroheme. Siroheme + 2 H+ <=> Fe2+ + Sirohydrochlorin (R02864, EC 4.99.1.4). Catalysed by uroporphyrin-III C-methyltransferase / precorrin-2 dehydrogenase / sirohydrochlorin ferrochelatase: E2E30_14735.
- 3-Aminopropanal => beta-Alanine. 3-Aminopropanal + NAD+ + H2O <=> beta-Alanine + NADH + H+ (R00904, EC 1.2.1.3). Catalysed by aldehyde dehydrogenase (NAD+): E2E30_02755, E2E30_04370.
- 8-Amino-7-(carboxyamino)nonanoate => Dethiobiotin. 8-Amino-7-(carboxyamino)nonanoate + ATP <=> Dethiobiotin + ADP + Orthophosphate (R12934, EC 6.3.3.3). Catalysed by dethiobiotin synthetase: bioD.
- Chorismate => 4-Amino-4-deoxychorismate. Chorismate + L-Glutamine <=> 4-Amino-4-deoxychorismate + L-Glutamate (R01716, EC 2.6.1.85). Catalysed by para-aminobenzoate synthetase / 4-amino-4-deoxychorismate lyase: pabB (E2E30_15750).
- 4-Amino-4-deoxychorismate => 4-Aminobenzoate. 4-Amino-4-deoxychorismate <=> 4-Aminobenzoate + Pyruvate (R05553, EC 4.1.3.38). Catalysed by para-aminobenzoate synthetase / 4-amino-4-deoxychorismate lyase: pabB.
- Phylloquinone => Phylloquinol. Phylloquinone + NADH + H+ <=> Phylloquinol + NAD+ (R03816, EC 1.6.5.2). Catalysed by NAD(P)H dehydrogenase (quinone): E2E30_06575, E2E30_06595; NAD(P)H dehydrogenase (quinone): wrbA (E2E30_10285).
- Heme => Heme O. Heme + H2O + trans,trans-Farnesyl diphosphate <=> Heme O + Diphosphate (R07411, EC 2.5.1.141). Catalysed by heme o synthase: E2E30_16600.
- Heme O => Heme A. Heme O + H2O + 2 Acceptor <=> Heme A + 2 Reduced acceptor (R07412, EC 1.17.99.9). Catalysed by heme a synthase: E2E30_01625.
- GTP => 7,8-Dihydroneopterin 3'-triphosphate. GTP + H2O <=> 7,8-Dihydroneopterin 3'-triphosphate + Formate (R00424, EC 3.5.4.16). Catalysed by GTP cyclohydrolase IA: folE.
- 4-Methyl-5-(2-phosphooxyethyl)thiazole + 4-Amino-5-hydroxymethyl-2-methylpyrimidine diphosphate => Thiamin monophosphate. 4-Amino-5-hydroxymethyl-2-methylpyrimidine diphosphate + 4-Methyl-5-(2-phosphooxyethyl)thiazole <=> Diphosphate + Thiamin monophosphate (R03223, EC 2.5.1.3). Catalysed by thiamine-phosphate pyrophosphorylase: E2E30_09915.
- Menaquinone => Menaquinol. Menaquinone + H+ + NADH <=> Menaquinol + NAD+ (R02964, EC 1.6.5.2). Catalysed by NAD(P)H dehydrogenase (quinone): E2E30_06575, E2E30_06595; NAD(P)H dehydrogenase (quinone): wrbA.
- NAD+ => NADP+. ATP + NAD+ <=> ADP + NADP+ (R00104, EC 2.7.1.23). Catalysed by NAD+ kinase: E2E30_04130.
- Dihydrofolate <=> Folate. Dihydrofolate + NAD+ <=> Folate + NADH + H+ (R02235, EC 1.5.1.3). Catalysed by dihydrofolate reductase: E2E30_00310.
- Folate => Tetrahydrofolate. Tetrahydrofolate + 2 NAD+ <=> Folate + 2 NADH + 2 H+ (R00937, EC 1.5.1.3). Catalysed by dihydrofolate reductase: E2E30_00310.
- Tetrahydrofolate <=> THF-L-glutamate. ATP + Tetrahydrofolate + L-Glutamate <=> ADP + Orthophosphate + THF-L-glutamate (R00942, EC 6.3.2.17). Catalysed by dihydrofolate synthase / folylpolyglutamate synthase: E2E30_08390.
- Folate => Tetrahydrofolate. Tetrahydrofolate + 2 NADP+ <=> Folate + 2 NADPH + 2 H+ (R00940, EC 1.5.1.3). Catalysed by dihydrofolate reductase: E2E30_00310.
- Dihydrofolate <=> Folate. Dihydrofolate + NADP+ <=> Folate + NADPH + H+ (R02236, EC 1.5.1.3). Catalysed by dihydrofolate reductase: E2E30_00310.
- UDP-glucuronate <=> UDP-D-galacturonate (R01385, EC 5.1.3.6). Catalysed by UDP-glucuronate 4-epimerase: E2E30_03170.
- Thiamine => 5-(2-Hydroxyethyl)-4-methylthiazole + 4-Amino-5-hydroxymethyl-2-methylpyrimidine. Thiamine + H2O <=> 4-Amino-5-hydroxymethyl-2-methylpyrimidine + 5-(2-Hydroxyethyl)-4-methylthiazole + H+ (R02133, EC 3.5.99.2). Catalysed by thiaminase (transcriptional activator TenA): E2E30_04960.
- 4-Amino-5-hydroxymethyl-2-methylpyrimidine => 4-Amino-2-methyl-5-(phosphooxymethyl)pyrimidine. ATP + 4-Amino-5-hydroxymethyl-2-methylpyrimidine <=> ADP + 4-Amino-2-methyl-5-(phosphooxymethyl)pyrimidine (R03471, EC 2.7.1.49). Catalysed by hydroxymethylpyrimidine/phosphomethylpyrimidine kinase: thiD.
- Enzyme N6-(dihydrolipoyl)lysine <=> Enzyme N6-(lipoyl)lysine. Enzyme N6-(dihydrolipoyl)lysine + NAD+ <=> Enzyme N6-(lipoyl)lysine + NADH + H+ (R07618, EC 1.8.1.4). Catalysed by dihydrolipoyl dehydrogenase: lpdA (E2E30_01215), lpdA (E2E30_06450).
- L-Methionine => S-Adenosyl-L-methionine. Orthophosphate + Diphosphate + S-Adenosyl-L-methionine <=> ATP + L-Methionine + H2O (R00177, EC 2.5.1.6). Catalysed by S-adenosylmethionine synthetase: E2E30_01835.
- Nicotinamide => Nicotinate. Nicotinamide + H2O <=> Nicotinate + Ammonia (R01268, EC 3.5.1.19). Catalysed by nicotinamidase/pyrazinamidase: E2E30_05570.
- Nicotinate => Nicotinate D-ribonucleotide. Nicotinate D-ribonucleotide + Diphosphate + ADP + Orthophosphate <=> Nicotinate + 5-Phospho-alpha-D-ribose 1-diphosphate + ATP + H2O + H+ (R01724, EC 6.3.4.21). Catalysed by nicotinate phosphoribosyltransferase: pncB (E2E30_05560).
- Cob(I)alamin => Cobamide coenzyme. ATP + Cob(I)alamin <=> Triphosphate + Cobamide coenzyme (R01492, EC 2.5.1.17). Catalysed by cob(I)alamin adenosyltransferase: E2E30_17310; cob(I)alamin adenosyltransferase: cobO.
- 3-(4-Hydroxyphenyl)pyruvate => Homogentisate. 3-(4-Hydroxyphenyl)pyruvate + Oxygen <=> Homogentisate + CO2 (R02521, EC 1.13.11.27). Catalysed by 4-hydroxyphenylpyruvate dioxygenase: hppD (E2E30_07900).
- L-Cysteine => [Enzyme]-S-sulfanylcysteine. [Enzyme]-cysteine + L-Cysteine <=> [Enzyme]-S-sulfanylcysteine + L-Alanine (R07460, EC 2.8.1.7). Catalysed by cysteine desulfurase: E2E30_01940, E2E30_01945.
- Reduced FMN => Dimethylbenzimidazole. Reduced FMN + Oxygen <=> Dimethylbenzimidazole + D-Erythrose 4-phosphate + H2O (R09083, EC 1.13.11.79). Catalysed by 5,6-dimethylbenzimidazole synthase: bluB (E2E30_05065).
- 7,8-Dihydrobiopterin => Tetrahydrobiopterin. Tetrahydrobiopterin + NADP+ <=> 7,8-Dihydrobiopterin + NADPH + H+ (R11765, EC 1.5.1.3). Catalysed by dihydrofolate reductase: E2E30_00310.
- THF-polyglutamate <=> THF-polyglutamate. ATP + THF-polyglutamate(n) + L-Glutamate <=> ADP + Orthophosphate + THF-polyglutamate(n+1) (R04241, EC 6.3.2.17). Catalysed by dihydrofolate synthase / folylpolyglutamate synthase: E2E30_08390.

Modules complete in this genome:
- Tetrahydrofolate biosynthesis, GTP => THF (M00126)
- Adenine ribonucleotide biosynthesis, IMP => ADP,ATP (M00049)
- Pyrimidine ribonucleotide biosynthesis, UMP => UDP/UTP,CDP/CTP (M00052)
- C1-unit interconversion, prokaryotes (M00140)
- NAD biosynthesis, aspartate => quinolinate => NAD (M00115)
- Glutathione biosynthesis, glutamate => glutathione (M00118)
- Cobalamin biosynthesis, cobyrinate a,c-diamide => cobalamin (M00122)
- Biotin biosynthesis, pimeloyl-ACP/CoA => biotin (M00123)
- Lipoic acid biosynthesis, plants and bacteria, octanoyl-ACP => dihydrolipoyl-E2/H (M00881)
- Molybdenum cofactor biosynthesis, GTP => molybdenum cofactor (M00880)
- Cobalamin biosynthesis, aerobic, uroporphyrinogen III => precorrin 2 => cobyrinate a,c-diamide (M00925)
